One subsystem of Path2Models BMID000000142388, a genome-scale metabolic model of Chlamydia trachomatis E/Bour: 1 reaction and 1 gene.
The model assigns no subsystems; reactions are grouped by the KEGG pathway of their KEGG reaction, so a group may be only a fragment of its pathway. Arrows are two-way because the pipeline did not curate directions.

1. sedoheptulose-7-phosphate:D-glyceraldehyde-3-phosphate glycolaldehydetransferase, EC 2.2.1.-, 2.2.1.1
   sedoheptulose 7-phosphate(2-) + 1-deoxy-1-imino-D-erythrose 4-phosphate ⇌ 3-amino-3-deoxy-D-fructose 6-phosphate + D-ribose 5-phosphate  (intracellular)
   Genes: BOUR_00806

Subsystem: Biosynthesis of ansamycins